Reactions with no subsystem in Desulfosporosinus orientis (strain ATCC 19365 / DSM 765 / NCIMB 8382 / VKM B-1628) (part 3 of 6)
Subsystem of Path2Models BMID000000142046, a genome-scale metabolic model of Desulfosporosinus orientis (strain ATCC 19365 / DSM 765 / NCIMB 8382 / VKM B-1628). It holds 747 reactions and 770 genes.

248. MNXR22324_i, EC 1.1.1.35
   H(+) + NADH(2-) + 3,22-dioxochol-4-en-24-oyl-CoA <=> NAD(+) + 22-hydroxy-3-oxochol-4-en-24-oyl-CoA  (intracellular)
   Genes: MetaCyc_GHQZ_450_MONOMER or MetaCyc_GHQZ_832_MONOMER or MetaCyc_GHQZ_839_MONOMER or MetaCyc_GHQZ_840_MONOMER or MetaCyc_GHQZ_846_MONOMER or MetaCyc_GHQZ_848_MONOMER or MetaCyc_GHQZ_866_MONOMER or MetaCyc_GHQZ_870_MONOMER or MetaCyc_GHQZ_1178_MONOMER or MetaCyc_GHQZ_1206_MONOMER or MetaCyc_GHQZ_1221_MONOMER or MetaCyc_GHQZ_1500_MONOMER or MetaCyc_GHQZ_1726_MONOMER or MetaCyc_GHQZ_1752_MONOMER or MetaCyc_GHQZ_1764_MONOMER or MetaCyc_GHQZ_2349_MONOMER or MetaCyc_GHQZ_2535_MONOMER or MetaCyc_GHQZ_2561_MONOMER or MetaCyc_GHQZ_2955_MONOMER or MetaCyc_GHQZ_2968_MONOMER or MetaCyc_GHQZ_2973_MONOMER or MetaCyc_GHQZ_3058_MONOMER or MetaCyc_GHQZ_3909_MONOMER

249. MNXR62429_i, EC 1.1.1.35
   H(+) + NADH(2-) + acetoacetyl-CoA <=> (S)-3-hydroxybutanoyl-CoA(4-) + NAD(+)  (intracellular)
   Genes: MetaCyc_GHQZ_832_MONOMER or MetaCyc_GHQZ_839_MONOMER or MetaCyc_GHQZ_840_MONOMER or MetaCyc_GHQZ_846_MONOMER or MetaCyc_GHQZ_848_MONOMER or MetaCyc_GHQZ_866_MONOMER or MetaCyc_GHQZ_870_MONOMER or MetaCyc_GHQZ_1178_MONOMER or MetaCyc_GHQZ_1206_MONOMER or MetaCyc_GHQZ_1221_MONOMER or MetaCyc_GHQZ_1500_MONOMER or MetaCyc_GHQZ_1752_MONOMER or MetaCyc_GHQZ_1764_MONOMER or MetaCyc_GHQZ_2349_MONOMER or MetaCyc_GHQZ_2535_MONOMER or MetaCyc_GHQZ_2561_MONOMER or MetaCyc_GHQZ_2955_MONOMER or MetaCyc_GHQZ_2968_MONOMER or MetaCyc_GHQZ_2973_MONOMER or MetaCyc_GHQZ_3058_MONOMER or MetaCyc_GHQZ_3909_MONOMER

250. MNXR22345_i, EC 1.1.1.35
   H(+) + NADH(2-) + 3-[(3aS,4S,5R,7aS)-5-hydroxy-7a-methyl-1-oxo-octahydro-1H-inden-4-yl]-3-oxopropanoyl-CoA <=> NAD(+) + 3-[(3aS,4S,5R,7aS)-5-hydroxy-7a-methyl-1-oxo-octahydro-1H-inden-4-yl]-3-hydroxypropanoyl-CoA  (intracellular)
   Genes: MetaCyc_GHQZ_450_MONOMER or MetaCyc_GHQZ_832_MONOMER or MetaCyc_GHQZ_839_MONOMER or MetaCyc_GHQZ_840_MONOMER or MetaCyc_GHQZ_846_MONOMER or MetaCyc_GHQZ_848_MONOMER or MetaCyc_GHQZ_866_MONOMER or MetaCyc_GHQZ_870_MONOMER or MetaCyc_GHQZ_1178_MONOMER or MetaCyc_GHQZ_1206_MONOMER or MetaCyc_GHQZ_1221_MONOMER or MetaCyc_GHQZ_1500_MONOMER or MetaCyc_GHQZ_1726_MONOMER or MetaCyc_GHQZ_1752_MONOMER or MetaCyc_GHQZ_1764_MONOMER or MetaCyc_GHQZ_2349_MONOMER or MetaCyc_GHQZ_2535_MONOMER or MetaCyc_GHQZ_2561_MONOMER or MetaCyc_GHQZ_2955_MONOMER or MetaCyc_GHQZ_2968_MONOMER or MetaCyc_GHQZ_2973_MONOMER or MetaCyc_GHQZ_3058_MONOMER or MetaCyc_GHQZ_3909_MONOMER

251. MNXR22344_i, EC 4.2.1.-
   H2O + (2E)-3-[(3aS,4S,5R,7aS)-5-hydroxy-7a-methyl-1-oxo-octahydro-1H-inden-4-yl]prop-2-enoyl-CoA <=> 3-[(3aS,4S,5R,7aS)-5-hydroxy-7a-methyl-1-oxo-octahydro-1H-inden-4-yl]-3-hydroxypropanoyl-CoA  (intracellular)

252. MNXR21331_i, EC 1.1.1.35
   H(+) + NADH(2-) + 4-hydroxybenzoyl-acetyl-CoA <=> 3-(4-hydroxyphenyl)-3-hydroxy-propionyl-CoA + NAD(+)  (intracellular)
   Genes: MetaCyc_GHQZ_450_MONOMER or MetaCyc_GHQZ_832_MONOMER or MetaCyc_GHQZ_839_MONOMER or MetaCyc_GHQZ_840_MONOMER or MetaCyc_GHQZ_846_MONOMER or MetaCyc_GHQZ_848_MONOMER or MetaCyc_GHQZ_866_MONOMER or MetaCyc_GHQZ_870_MONOMER or MetaCyc_GHQZ_1178_MONOMER or MetaCyc_GHQZ_1206_MONOMER or MetaCyc_GHQZ_1221_MONOMER or MetaCyc_GHQZ_1500_MONOMER or MetaCyc_GHQZ_1726_MONOMER or MetaCyc_GHQZ_1752_MONOMER or MetaCyc_GHQZ_1764_MONOMER or MetaCyc_GHQZ_2349_MONOMER or MetaCyc_GHQZ_2535_MONOMER or MetaCyc_GHQZ_2561_MONOMER or MetaCyc_GHQZ_2955_MONOMER or MetaCyc_GHQZ_2968_MONOMER or MetaCyc_GHQZ_2973_MONOMER or MetaCyc_GHQZ_3058_MONOMER or MetaCyc_GHQZ_3909_MONOMER

253. MNXR21330_i, EC 4.2.1.17
   H2O + 4-coumaroyl-CoA <=> 3-(4-hydroxyphenyl)-3-hydroxy-propionyl-CoA  (intracellular)
   Genes: MetaCyc_GHQZ_753_MONOMER or MetaCyc_GHQZ_837_MONOMER or MetaCyc_GHQZ_844_MONOMER or MetaCyc_GHQZ_863_MONOMER or MetaCyc_GHQZ_1167_MONOMER or MetaCyc_GHQZ_1202_MONOMER or MetaCyc_GHQZ_1220_MONOMER or MetaCyc_GHQZ_1406_MONOMER or MetaCyc_GHQZ_1765_MONOMER or MetaCyc_GHQZ_2048_MONOMER or MetaCyc_GHQZ_2524_MONOMER or MetaCyc_GHQZ_2953_MONOMER or MetaCyc_GHQZ_2969_MONOMER or MetaCyc_GHQZ_2974_MONOMER or MetaCyc_GHQZ_2983_MONOMER or MetaCyc_GHQZ_2986_MONOMER or MetaCyc_GHQZ_3059_MONOMER or MetaCyc_GHQZ_3908_MONOMER or MetaCyc_GHQZ_4195_MONOMER

254. MNXR62629_i, EC 1.1.1.35
   H(+) + NADH(2-) + 3-oxohexanoyl-CoA <=> (S)-3-hydroxyhexanoyl-CoA + NAD(+)  (intracellular)
   Genes: MetaCyc_GHQZ_832_MONOMER or MetaCyc_GHQZ_839_MONOMER or MetaCyc_GHQZ_840_MONOMER or MetaCyc_GHQZ_846_MONOMER or MetaCyc_GHQZ_848_MONOMER or MetaCyc_GHQZ_866_MONOMER or MetaCyc_GHQZ_870_MONOMER or MetaCyc_GHQZ_1178_MONOMER or MetaCyc_GHQZ_1206_MONOMER or MetaCyc_GHQZ_1221_MONOMER or MetaCyc_GHQZ_1500_MONOMER or MetaCyc_GHQZ_1752_MONOMER or MetaCyc_GHQZ_1764_MONOMER or MetaCyc_GHQZ_2349_MONOMER or MetaCyc_GHQZ_2535_MONOMER or MetaCyc_GHQZ_2561_MONOMER or MetaCyc_GHQZ_2955_MONOMER or MetaCyc_GHQZ_2968_MONOMER or MetaCyc_GHQZ_2973_MONOMER or MetaCyc_GHQZ_3058_MONOMER or MetaCyc_GHQZ_3909_MONOMER

255. MNXR62610_i, EC 1.1.1.35
   H(+) + NADH(2-) + 3-oxodecanoyl-CoA <=> (S)-3-hydroxydecanoyl-CoA + NAD(+)  (intracellular)
   Genes: MetaCyc_GHQZ_832_MONOMER or MetaCyc_GHQZ_839_MONOMER or MetaCyc_GHQZ_840_MONOMER or MetaCyc_GHQZ_846_MONOMER or MetaCyc_GHQZ_848_MONOMER or MetaCyc_GHQZ_866_MONOMER or MetaCyc_GHQZ_870_MONOMER or MetaCyc_GHQZ_1178_MONOMER or MetaCyc_GHQZ_1206_MONOMER or MetaCyc_GHQZ_1221_MONOMER or MetaCyc_GHQZ_1500_MONOMER or MetaCyc_GHQZ_1752_MONOMER or MetaCyc_GHQZ_1764_MONOMER or MetaCyc_GHQZ_2349_MONOMER or MetaCyc_GHQZ_2535_MONOMER or MetaCyc_GHQZ_2561_MONOMER or MetaCyc_GHQZ_2955_MONOMER or MetaCyc_GHQZ_2968_MONOMER or MetaCyc_GHQZ_2973_MONOMER or MetaCyc_GHQZ_3058_MONOMER or MetaCyc_GHQZ_3909_MONOMER

256. fluoroacetaldehyde:NAD+ oxidoreductase, EC 1.2.1.69
   H2O + fluoroacetaldehyde + NAD(+) <=> 2 H(+) + NADH(2-) + fluoroacetate  (intracellular)

257. MNXR5767_i, EC 1.1.1.-, 1.1.1.41
   H(+) + NADH(2-) + oxalatosuccinate(3-) <=> D-threo-isocitrate(3-) + NAD(+)  (intracellular)
   Genes: MetaCyc_GHQZ_1481_MONOMER

258. MNXR5632_i, EC 1.1.1.-, 1.1.1.42
   H(+) + oxalatosuccinate(3-) + NADPH <=> D-threo-isocitrate(3-) + NADP(+)  (intracellular)
   Genes: MetaCyc_GHQZ_1481_MONOMER

259. MNXR444_i, EC 4.2.1.3
   H2O + cis-aconitate(3-) <=> D-threo-isocitrate(3-)  (intracellular)
   Genes: MetaCyc_GHQZ_3628_MONOMER

260. RXN-14047
   citrate <=> D-threo-isocitrate(3-)  (intracellular)
   Genes: MetaCyc_GHQZ_3628_MONOMER

261. MNXR20967_i, EC 1.3.1.10
   H(+) + a trans-Δ3-cis-Δ7-tetradecenoyl-[acp] + NADPH <=> a cis-Δ7-tetradecenoyl-[acp] + NADP(+)  (intracellular)
   Genes: MetaCyc_GHQZ_4695_MONOMER

262. MNXR37316_i, EC 2.3.1.41
   a 3-oxo-cis-Δ9-hexadecenoyl-[acp] + CO(2) + holo-[acyl-carrier protein] <=> a cis-Δ7-tetradecenoyl-[acp] + a malonyl-[acp]  (intracellular)

263. MNXR36778_i, EC 2.3.1.179
   a 3-oxo-cis-vaccenoyl-[acp] + CO(2) + holo-[acyl-carrier protein] <=> a palmitoleoyl-[acp] + a malonyl-[acp]  (intracellular)
   Genes: MetaCyc_GHQZ_4690_MONOMER

264. MNXR20971_i, EC 1.3.1.10
   H(+) + a trans-Δ3-cis-Δ9-hexadecenoyl-[acp] + NADPH <=> NADP(+) + a palmitoleoyl-[acp]  (intracellular)
   Genes: MetaCyc_GHQZ_4695_MONOMER

265. MNXR37888_i, EC 3.1.2.14
   H2O + a palmitoleoyl-[acp] <=> H(+) + holo-[acyl-carrier protein] + palmitoleate  (intracellular)

266. MNXR37890_i, EC 3.1.2.14
   H(+) + cis-vaccenate + holo-[acyl-carrier protein] <=> a cis-vaccenoyl-[acp] + H2O  (intracellular)

267. MNXR23894_i
   H(+) + a cis-vaccen-2-enoyl-[acp] + NADPH <=> a cis-vaccenoyl-[acp] + NADP(+)  (intracellular)

268. MNXR3146_i, EC 1.1.1.86
   H(+) + (S)-2-hydroxy-2-ethyl-3-oxobutanoate + NADPH <=> (2R,3R)-2,3-dihydroxy-3-methylpentanoate + NADP(+)  (intracellular)
   Genes: MetaCyc_GHQZ_3538_MONOMER

269. MNXR64075_i, EC 1.1.1.100
   H(+) + a cis,cis-delta11,23-3-oxo-C42:2-[acp] + NADPH <=> a cis,cis-delta11,23-3-hydroxyC42:2-[acp] + NADP(+)  (intracellular)
   Genes: MetaCyc_GHQZ_4693_MONOMER

270. MNXR23874_i, EC 1.1.1.100
   H(+) + NADPH + a 3-oxo-dodecanoyl-[acp] <=> a (R)-3-hydroxydodecanoyl-[acp] + NADP(+)  (intracellular)
   Genes: MetaCyc_GHQZ_4693_MONOMER

271. MNXR23875_i, EC 4.2.1.59
   H2O + a trans dodec-2-enoyl-[acp] <=> a (R)-3-hydroxydodecanoyl-[acp]  (intracellular)

272. MNXR64058_i, EC 1.1.1.100
   H(+) + a cis,cis-delta5,17-3-oxo-C36:2-[acp] + NADPH <=> a cis,cis-delta5,17-3-hydroxyC36:2[acp] + NADP(+)  (intracellular)
   Genes: MetaCyc_GHQZ_4693_MONOMER

273. MNXR64025_i, EC 1.1.1.100
   H(+) + a cis,cis-delta17,35-3-oxo-C54:2-[acp] + NADPH <=> a cis,cis-delta17,35-3-hydroxyC54:2-[acp] + NADP(+)  (intracellular)
   Genes: MetaCyc_GHQZ_4693_MONOMER

274. MNXR23871_i, EC 1.1.1.100
   H(+) + NADPH + a 3-oxo-decanoyl-[acp] <=> NADP(+) + an (R)-3-hydroxydecanoyl-[acp]  (intracellular)
   Genes: MetaCyc_GHQZ_4693_MONOMER

275. MNXR20342_i, EC 4.2.1.59
   H2O + a trans-Δ2-decenoyl-[acp] <=> an (R)-3-hydroxydecanoyl-[acp]  (intracellular)

276. MNXR64037_i, EC 1.1.1.100
   H(+) + a cis,cis-delta9,21-3-oxo-C40:2-[acp] + NADPH <=> a cis,cis-delta9,21-3-hydroxyC40:2-[acp] + NADP(+)  (intracellular)
   Genes: MetaCyc_GHQZ_4693_MONOMER

277. MNXR23868_i, EC 1.1.1.100
   H(+) + NADPH + a 3-oxo-octanoyl-[acp] <=> a (R)-3-hydroxyoctanoyl-[acp] + NADP(+)  (intracellular)
   Genes: MetaCyc_GHQZ_4693_MONOMER

278. MNXR20007_i, EC 4.2.1.59
   H2O + a trans oct-2-enoyl-[acp] <=> a (R)-3-hydroxyoctanoyl-[acp]  (intracellular)

279. MNXR24442_i, EC 1.1.1.100
   NADPH + a 3-oxo-behenoyl-[acp] <=> NADP(+) + a (R)-3-hydroxybehenoyl-[acp]  (intracellular)
   Genes: MetaCyc_GHQZ_4693_MONOMER

280. MNXR24505_i, EC 4.2.1.-
   H2O + a trans-docos-2-enoyl-[acp] <=> a (R)-3-hydroxybehenoyl-[acp]  (intracellular)

281. MNXR64011_i, EC 1.1.1.100
   H(+) + a cis,cis-delta13,31-3-oxo-C50:2-[acp] + NADPH <=> a cis,cis-delta13,31-3-hydroxy C50:2-[acp] + NADP(+)  (intracellular)
   Genes: MetaCyc_GHQZ_4693_MONOMER

282. MNXR23878_i, EC 1.1.1.100
   H(+) + NADPH + a 3-oxo-myristoyl-[acp] <=> NADP(+) + an (3R)-3-hydroxymyristoyl-[acp]  (intracellular)
   Genes: MetaCyc_GHQZ_4693_MONOMER

283. MNXR23879_i, EC 4.2.1.59
   H2O + a trans tetradec-2-enoyl-[acp] <=> an (3R)-3-hydroxymyristoyl-[acp]  (intracellular)

284. MNXR64052_i, EC 1.1.1.100
   H(+) + a cis-delta7-3-oxo-C26:1-[acp] + NADPH <=> a cis-delta7-3-hydroxyC26:1-[acp] + NADP(+)  (intracellular)
   Genes: MetaCyc_GHQZ_4693_MONOMER

285. MNXR64073_i, EC 1.1.1.100
   H(+) + a cis,cis-delta9,27-3-oxo-C46:2-[acp] + NADPH <=> a cis,cis-delta9,27-3-hydroxyC46:2-[acp] + NADP(+)  (intracellular)
   Genes: MetaCyc_GHQZ_4693_MONOMER

286. MNXR64065_i, EC 1.1.1.100
   H(+) + a cis,cis-delta15,27-3-oxo-C46:2-[acp] + NADPH <=> a cis,cis-delta15,27-3-hydroxyC46:2-[acp] + NADP(+)  (intracellular)
   Genes: MetaCyc_GHQZ_4693_MONOMER

287. MNXR64059_i, EC 1.1.1.100
   H(+) + a cis,cis-delta19,37-3-oxo-C56:2-[acp] + NADPH <=> a cis,cis-delta19,37-3-hydroxy-C56:2-[acp] + NADP(+)  (intracellular)
   Genes: MetaCyc_GHQZ_4693_MONOMER

288. MNXR64051_i, EC 1.1.1.100
   H(+) + a cis-delta15-3-oxo-C34:1-[acp] + NADPH <=> a cis-delta15-3-hydroxyC34:1-[acp] + NADP(+)  (intracellular)
   Genes: MetaCyc_GHQZ_4693_MONOMER

289. MNXR64039_i, EC 1.1.1.100
   H(+) + a cis-delta13-3-oxo-C32:1-[acp] + NADPH <=> a cis-delta13-3-hydroxyC32:1-[acp] + NADP(+)  (intracellular)
   Genes: MetaCyc_GHQZ_4693_MONOMER

290. MNXR23888_i, EC 1.1.1.100
   H(+) + a 3-oxo-petroslinoyl-[acp] + NADPH <=> a (R)-3-hydroxypetroselinoyl-[acp] + NADP(+)  (intracellular)
   Genes: MetaCyc_GHQZ_4693_MONOMER

291. MNXR23889_i, EC 4.2.1.-
   a petrosel-2-enoyl-[acp] + H2O <=> a (R)-3-hydroxypetroselinoyl-[acp]  (intracellular)

292. MNXR21506_i, EC 1.1.1.100
   H(+) + a 3-oxo-glutaryl-[acp] methyl ester + NADPH <=> a 3R-hydroxyglutaryl-[acp] methyl ester + NADP(+)  (intracellular)
   Genes: MetaCyc_GHQZ_4693_MONOMER

293. MNXR21507_i, EC 4.2.1.59
   a 3R-hydroxyglutaryl-[acp] methyl ester <=> an enoylglutaryl-[acp] methyl ester + H2O  (intracellular)

294. MNXR64079_i, EC 1.1.1.100
   H(+) + a cis,cis-delta17,29-3-oxo-C48:2-[acp] + NADPH <=> a cis,cis-delta17,29-3-hydroxyC48:2-[acp] + NADP(+)  (intracellular)
   Genes: MetaCyc_GHQZ_4693_MONOMER

295. MNXR64035_i, EC 1.1.1.100
   H(+) + a cis-delta9-3-oxo-C28:1-[acp] + NADPH <=> a cis-delta9-3-hydroxyC28:1-[acp] + NADP(+)  (intracellular)
   Genes: MetaCyc_GHQZ_4693_MONOMER

296. MNXR64021_i, EC 1.1.1.100
   H(+) + a cis-delta11-3-oxo-C30:1-[acp] + NADPH <=> a cis-delta11-3-hydroxyC30:1-[acp] + NADP(+)  (intracellular)
   Genes: MetaCyc_GHQZ_4693_MONOMER

297. MNXR23882_i, EC 1.1.1.100
   H(+) + NADPH + a 3-oxo-palmitoyl-[acp] <=> an (R)-3-hydroxypalmitoyl-[acp] + NADP(+)  (intracellular)
   Genes: MetaCyc_GHQZ_4693_MONOMER

298. MNXR20008_i, EC 4.2.1.59
   H2O + a trans hexadecenoyl-[acp] <=> an (R)-3-hydroxypalmitoyl-[acp]  (intracellular)

299. RXN-14014
   (4S)-4-hydroxy-2,3,4,5-tetrahydro-(2S)-dipicolinate + NADPH + H(+) <=> (S)-2,3,4,5-tetrahydrodipicolinate(2-) + NADP(+) + H2O  (intracellular)
   Genes: MetaCyc_GHQZ_4602_MONOMER

300. MNXR64043_i, EC 1.1.1.100
   H(+) + a cis-delta21-3-oxo-C40:1-[acp] + NADPH <=> a cis-delta21-3-hydroxyC40:1-[acp] + NADP(+)  (intracellular)
   Genes: MetaCyc_GHQZ_4693_MONOMER

301. MNXR64012_i, EC 1.1.1.100
   H(+) + a cis-delta19-3-oxo-C38:1-[acp] + NADPH <=> a cis-delta19-3-hydroxyC38:1-[acp] + NADP(+)  (intracellular)
   Genes: MetaCyc_GHQZ_4693_MONOMER

302. MNXR64031_i, EC 1.1.1.100
   H(+) + a cis,cis-delta13,25-3-oxo-C44:2-[acp] + NADPH <=> a cis,cis-delta13,25-3-hydroxyC44:2-[acp] + NADP(+)  (intracellular)
   Genes: MetaCyc_GHQZ_4693_MONOMER

303. MNXR23892_i, EC 1.1.1.100
   H(+) + a 3-oxo-cis-vaccenoyl-[acp] + NADPH <=> a (R)-3-hydroxy-cis-vaccenoyl-[acp] + NADP(+)  (intracellular)
   Genes: MetaCyc_GHQZ_4693_MONOMER

304. MNXR23893_i, EC 4.2.1.59
   a (R)-3-hydroxy-cis-vaccenoyl-[acp] <=> a cis-vaccen-2-enoyl-[acp] + H2O  (intracellular)

305. MNXR20965_i, EC 1.1.1.100
   H(+) + a 3-oxo-cis-Δ7-tetradecenoyl-[acp] + NADPH <=> a 3R-hydroxy cis Δ7-tetradecenoyl-[acp] + NADP(+)  (intracellular)
   Genes: MetaCyc_GHQZ_4693_MONOMER

306. MNXR20966_i, EC 4.2.1.59
   a 3R-hydroxy cis Δ7-tetradecenoyl-[acp] <=> a trans-Δ3-cis-Δ7-tetradecenoyl-[acp] + H2O  (intracellular)

307. MNXR64091_i, EC 1.1.1.100
   H(+) + a cis,cis-delta19,31-3-oxo-C50:2-[acp] + NADPH <=> a cis,cis-delta19,31-3-hydroxyC50:2-[acp] + NADP(+)  (intracellular)
   Genes: MetaCyc_GHQZ_4693_MONOMER

308. MNXR32099_i, EC 1.3.1.54
   H(+) + NADPH + precorrin-6A <=> NADP(+) + precorrin-6B  (intracellular)
   Genes: MetaCyc_GHQZ_2785_MONOMER or MetaCyc_GHQZ_4590_MONOMER

309. MNXR64085_i, EC 1.1.1.100
   H(+) + a cis,cis-delta11,29-3-oxo-C48:2-[acp] + NADPH <=> a cis,cis-delta11,29-3-hydroxy C48:2-[acp] + NADP(+)  (intracellular)
   Genes: MetaCyc_GHQZ_4693_MONOMER

310. MNXR64074_i, EC 1.1.1.100
   H(+) + a cis,cis-delta21,39-3-oxo-C58:2-[acp] + NADPH <=> a cis,cis-delta21,39-3-hydroxyC58:2-[acp] + NADP(+)  (intracellular)
   Genes: MetaCyc_GHQZ_4693_MONOMER

311. MNXR64040_i, EC 1.1.1.100
   H(+) + a cis,cis-delta7,19-3-oxo-C38:2-[acp] + NADPH <=> a cis,cis-delta7,19-3-hydroxyC38:2-[acp] + NADP(+)  (intracellular)
   Genes: MetaCyc_GHQZ_4693_MONOMER

312. MNXR21510_i, EC 1.1.1.100
   H(+) + a 3-oxo-pimelyl-[acp] methyl ester + NADPH <=> a 3R-hydroxypimelyl-[acp] methyl ester + NADP(+)  (intracellular)
   Genes: MetaCyc_GHQZ_4693_MONOMER

313. MNXR21511_i, EC 4.2.1.59
   a 3R-hydroxypimelyl-[acp] methyl ester <=> an enoylpimelyl-[acp] methyl ester + H2O  (intracellular)

314. MNXR19616_i, EC 1.1.1.100
   H(+) + NADPH + a 3-oxoacyl-[acp] <=> NADP(+) + a (3R)-3-hydroxyacyl-[acyl-carrier protein]  (intracellular)
   Genes: MetaCyc_GHQZ_4693_MONOMER

315. MNXR19611_i, EC 4.2.1.59
   H2O + a trans-2-enoyl-[acyl-carrier protein] <=> a (3R)-3-hydroxyacyl-[acyl-carrier protein]  (intracellular)
   Genes: MetaCyc_GHQZ_5497_MONOMER

316. MNXR64024_i, EC 1.1.1.100
   H(+) + a cis,cis-delta5,23-3-oxo-C42:2-[acp] + NADPH <=> a cis,cis-delta5,23-3-hydroxyC42:2-[acp] + NADP(+)  (intracellular)
   Genes: MetaCyc_GHQZ_4693_MONOMER

317. MNXR64017_i, EC 1.1.1.100
   H(+) + a cis,cis-delta15,33-3-oxo-C52:2-[acp] + NADPH <=> a cis,cis-delta15,33-3-hydroxy C52:2-[acp] + NADP(+)  (intracellular)
   Genes: MetaCyc_GHQZ_4693_MONOMER

318. MNXR64080_i, EC 1.1.1.100
   H(+) + a cis-delta5-3-oxo-C24:1-[acp] + NADPH <=> a cis-delta5-3-hydroxyC24:1-[acp] + NADP(+)  (intracellular)

319. MNXR64056_i, EC 1.1.1.100
   H(+) + a cis,cis-delta7,25-3-oxo-C44:2-[acp] + NADPH <=> a cis,cis-delta7,25-3-hydroxyC44:2-[acp] + NADP(+)  (intracellular)
   Genes: MetaCyc_GHQZ_4693_MONOMER

320. MNXR62742_i, EC 1.1.1.100
   H(+) + NADPH + a 3-oxo-docosapentaenoyl [acp] <=> NADP(+) + 3R-hydroxy-docosapentaenoyl [acp]  (intracellular)

321. MNXR20969_i, EC 1.1.1.100
   H(+) + a 3-oxo-cis-Δ9-hexadecenoyl-[acp] + NADPH <=> a 3R-hydroxy cis Δ9-hexadecenoyl-[acp] + NADP(+)  (intracellular)

322. MNXR20970_i, EC 4.2.1.59
   a 3R-hydroxy cis Δ9-hexadecenoyl-[acp] <=> a trans-Δ3-cis-Δ9-hexadecenoyl-[acp] + H2O  (intracellular)

323. MNXR23864_i, EC 1.1.1.100
   H(+) + NADPH + a 3-oxo-hexanoyl-[acp] <=> an (R)-3-hydroxyhexanoyl-[acp] + NADP(+)  (intracellular)

324. MNXR23865_i, EC 4.2.1.59
   H2O + a trans hex-2-enoyl-[acp] <=> an (R)-3-hydroxyhexanoyl-[acp]  (intracellular)

325. MNXR64086_i, EC 1.1.1.100
   H(+) + a cis-delta17-3-oxo-C36:1-[acp] + NADPH <=> a cis-delta17-3-hydroxyC36:1-[acp] + NADP(+)  (intracellular)

326. MNXR24381_i, EC 1.3.1.-
   a (1'-hydroxy-3',5'-dioxo-2'-(3''-oxobutanoyl)cyclohexyl)-3,5-dioxohexanethioate-[PKS-acp] + NADPH <=> a (1',5'-dihydroxy-3'-oxo-2'-(3''-oxobutanoyl)cyclohexyl)-3,5-dioxohexanethioate-[PKS-acp] + NADP(+)  (intracellular)
   Genes: MetaCyc_GHQZ_974_MONOMER or MetaCyc_GHQZ_1400_MONOMER or MetaCyc_GHQZ_2873_MONOMER or MetaCyc_GHQZ_2907_MONOMER

327. MNXR62733_i, EC 1.1.1.100
   H(+) + NADPH + 3-oxo-eicosatrienoyl-CoA <=> NADP(+) + 3-hydroxy-eicosatrienoyl-CoA  (intracellular)
   Genes: MetaCyc_GHQZ_4693_MONOMER

328. MNXR23861_i, EC 1.1.1.100
   H(+) + NADPH + an acetoacetyl-[acp] <=> NADP(+) + a (R)-3-hydroxybutanoyl-[acp]  (intracellular)
   Genes: MetaCyc_GHQZ_4693_MONOMER

329. MNXR20006_i, EC 4.2.1.59
   H2O + a crotonyl-[acp] <=> a (R)-3-hydroxybutanoyl-[acp]  (intracellular)

330. MNXR62989_i, EC 1.1.1.100
   H(+) + NADPH + 3-oxo-docosapentaenoyl-CoA <=> NADP(+) + 3-hydroxy-docosapentaenoyl-CoA  (intracellular)
   Genes: MetaCyc_GHQZ_4693_MONOMER

331. MNXR63284_i, EC 1.1.1.36
   H(+) + NADPH + acetoacetyl-CoA <=> (R)-3-hydroxybutanoyl-CoA(4-) + NADP(+)  (intracellular)
   Genes: MetaCyc_GHQZ_4693_MONOMER

332. reduced-riboflavin:NADP+ oxidoreductase, EC 1.5.1.30, 1.5.1.41
   2 H(+) + riboflavin + NADPH <=> H(+) + reduced riboflavin + NADP(+)  (intracellular)
   Genes: MetaCyc_GHQZ_1464_MONOMER or MetaCyc_GHQZ_1813_MONOMER or MetaCyc_GHQZ_2573_MONOMER or MetaCyc_GHQZ_4180_MONOMER or MetaCyc_GHQZ_4199_MONOMER or MetaCyc_GHQZ_4418_MONOMER

333. MNXR37828_i, EC 1.14.13.-
   3 H(+) + NADP(+) + divinyl protochlorophyllide a <=> NADPH + 131-oxo-magnesium-protoporphyrin IX 13-monomethyl ester  (intracellular)

334. MNXR37827_i, EC 1.14.13.-
   3 H(+) + NADP(+) + 131-oxo-magnesium-protoporphyrin IX 13-monomethyl ester <=> NADPH + 131-hydroxy-magnesium-protoporphyrin IX 13-monomethyl ester  (intracellular)

335. MNXR52397_i, EC 1.14.13.-
   H2O + NADPH + magnesium-protoporphyrin IX 13-monomethyl ester <=> 3 H(+) + NADP(+) + 131-hydroxy-magnesium-protoporphyrin IX 13-monomethyl ester  (intracellular)

336. MNXR1262_i
   H(+) + cobalt-precorrin-6A + NADPH <=> cobalt-precorrin-6B + NADP(+)  (intracellular)
   Genes: MetaCyc_GHQZ_2785_MONOMER

337. MNXR17541_i, EC 2.1.1.-
   H(+) + S-adenosyl-L-homocysteine + cobalt-precorrin-7 <=> S-adenosyl-L-methionine + cobalt-precorrin-6B  (intracellular)
   Genes: MetaCyc_GHQZ_2780_MONOMER

338. MNXR62389_i, EC 2.1.1.197
   S-adenosyl-L-homocysteine + malonyl-CoA methyl ester <=> S-adenosyl-L-methionine + malonyl-CoA  (intracellular)

339. MNXR61852_i, EC 6.4.1.2
   H(+) + ADP + phosphate + malonyl-CoA <=> acetyl-CoA(4-) + ATP + bicarbonate  (intracellular)
   Genes: MetaCyc_GHQZ_1029_MONOMER or MetaCyc_GHQZ_1030_MONOMER or MetaCyc_GHQZ_1185_MONOMER or MetaCyc_GHQZ_1186_MONOMER or MetaCyc_GHQZ_1191_MONOMER or MetaCyc_GHQZ_1192_MONOMER or MetaCyc_GHQZ_1193_MONOMER or MetaCyc_GHQZ_1194_MONOMER or MetaCyc_GHQZ_1405_MONOMER or MetaCyc_GHQZ_1407_MONOMER or MetaCyc_GHQZ_1408_MONOMER or MetaCyc_GHQZ_3030_MONOMER or MetaCyc_GHQZ_3031_MONOMER or MetaCyc_GHQZ_3615_MONOMER or MetaCyc_GHQZ_4189_MONOMER or MetaCyc_GHQZ_4194_MONOMER or MetaCyc_GHQZ_4196_MONOMER or MetaCyc_GHQZ_4449_MONOMER

340. MNXR62080_i, EC 6.4.1.3
   H(+) + ADP + phosphate + (S)-methylmalonyl-CoA <=> ATP + bicarbonate + propanoyl-CoA  (intracellular)
   Genes: MetaCyc_GHQZ_1185_MONOMER or MetaCyc_GHQZ_1191_MONOMER or MetaCyc_GHQZ_1193_MONOMER or MetaCyc_GHQZ_1407_MONOMER or MetaCyc_GHQZ_4194_MONOMER or MetaCyc_GHQZ_4449_MONOMER

341. MNXR6776_i, EC 4.1.1.31
   oxaloacetate + phosphate <=> bicarbonate + phosphoenolpyruvate  (intracellular)

342. MNXR62044_i, EC 2.5.1.56
   H2O + N-acetyl-alpha-D-mannosamine + phosphoenolpyruvate <=> phosphate + N-acetylneuraminate  (intracellular)
   Genes: MetaCyc_GHQZ_347_MONOMER

343. MNXR61854_i, EC 4.1.3.3
   pyruvate + N-acetyl-alpha-D-mannosamine <=> N-acetylneuraminate  (intracellular)
   Genes: MetaCyc_GHQZ_3024_MONOMER

344. MNXR63849_i, EC 2.7.7.43
   H(+) + diphosphate(3-) + CMP-N-acetyl-beta-neuraminate <=> CTP(3-) + N-acetylneuraminate  (intracellular)
   Genes: MetaCyc_GHQZ_345_MONOMER or MetaCyc_GHQZ_5177_MONOMER

345. MNXR9881_i, EC 3.6.1.5
   2 H2O + CTP(3-) <=> H(+) + 2 H(+) + CMP + 2 phosphate  (intracellular)

346. MNXR63932_i, EC 2.7.7.41
   H(+) + a 1,2-diacylglycerol-3-phosphate + CTP(3-) <=> diphosphate(3-) + a CDP-2,3,4-saturated-diacylglycerol  (intracellular)
   Genes: MetaCyc_GHQZ_1397_MONOMER

347. MNXR1994_i, EC 6.2.1.3
   caprate + CoA + ATP <=> diphosphate(3-) + AMP + decanoyl-CoA  (intracellular)
   Genes: MetaCyc_GHQZ_171_MONOMER or MetaCyc_GHQZ_852_MONOMER or MetaCyc_GHQZ_873_MONOMER or MetaCyc_GHQZ_874_MONOMER or MetaCyc_GHQZ_1200_MONOMER or MetaCyc_GHQZ_1475_MONOMER or MetaCyc_GHQZ_1724_MONOMER or MetaCyc_GHQZ_1872_MONOMER or MetaCyc_GHQZ_2958_MONOMER or MetaCyc_GHQZ_2999_MONOMER or MetaCyc_GHQZ_3179_MONOMER or MetaCyc_GHQZ_3951_MONOMER or MetaCyc_GHQZ_3952_MONOMER or MetaCyc_GHQZ_4190_MONOMER or MetaCyc_GHQZ_4191_MONOMER or MetaCyc_GHQZ_4344_MONOMER or MetaCyc_GHQZ_5128_MONOMER

348. MNXR20176_i, EC 6.3.4.15
   a biotinylated [BCCP monomer] + diphosphate(3-) + AMP <=> a [biotin-carboxyl-carrier protein monomer] + ATP + biotin  (intracellular)
   Genes: MetaCyc_GHQZ_90_MONOMER or MetaCyc_GHQZ_1171_MONOMER or MetaCyc_GHQZ_1176_MONOMER

349. MNXR49040_i, EC 2.8.1.6
   H(+) + biotin + 2 5'-deoxyadenosine + 2 L-methionine zwitterion + an unsulfurated sulfur acceptor <=> dethiobiotin(1-) + 2 S-adenosyl-L-methionine + S-sulfanyl-[acceptor]  (intracellular)
   Genes: MetaCyc_GHQZ_2666_MONOMER

350. MNXR49618_i
   an L-cysteine desulfurase + S-sulfanyl-[acceptor] <=> an [L-cysteine desulfurase]-S-sulfanyl-L-cysteine + a sulfur acceptor  (intracellular)
   Genes: MetaCyc_GHQZ_4357_MONOMER

351. MNXR22265_i
   AMP + an L-cysteine desulfurase + a thiocarboxy-adenylated-[ThiS-Protein] <=> an [L-cysteine desulfurase]-S-sulfanyl-L-cysteine + a carboxy-adenylated-[ThiS sulfur-carrier protein]  (intracellular)

352. MNXR24160_i, EC 2.8.1.7
   L-cysteine zwitterion + an L-cysteine desulfurase <=> L-alanine zwitterion + an [L-cysteine desulfurase]-S-sulfanyl-L-cysteine  (intracellular)
   Genes: MetaCyc_GHQZ_965_MONOMER or MetaCyc_GHQZ_4357_MONOMER

353. MNXR49832_i, EC 2.8.1.7
   L-cysteine zwitterion + a [ThiI sulfur-carrier protein]-L-cysteine <=> a [ThiI sulfur-carrier protein]-S-sulfanylcysteine + L-alanine zwitterion  (intracellular)
   Genes: MetaCyc_GHQZ_4357_MONOMER

354. MNXR24016_i
   a ThiI sulfur-carrier protein + AMP + a thiocarboxy-adenylated-[ThiS-Protein] <=> a [ThiI sulfur-carrier protein]-S-sulfanylcysteine + a carboxy-adenylated-[ThiS sulfur-carrier protein]  (intracellular)

355. MNXR62633_i, EC 2.8.1.7
   H(+) + L-cysteine zwitterion + a sulfur acceptor <=> L-alanine zwitterion + S-sulfanyl-[acceptor]  (intracellular)
   Genes: MetaCyc_GHQZ_4357_MONOMER

356. MNXR37414_i, EC 2.3.1.47
   H(+) + a pimelyl-[acp] + L-alanine zwitterion <=> 8-amino-7-oxononanoic acid zwitterion + CO(2) + holo-[acyl-carrier protein]  (intracellular)
   Genes: MetaCyc_GHQZ_2665_MONOMER

357. MNXR64023_i, EC 2.3.1.179
   a cis,cis-delta7,19-C38:2-[acp] + a malonyl-[acp] <=> a cis,cis-delta9,21-3-oxo-C40:2-[acp] + CO(2) + holo-[acyl-carrier protein]  (intracellular)
   Genes: MetaCyc_GHQZ_4690_MONOMER

358. MNXR64055_i, EC 2.3.1.179
   a cis,cis-delta17,35-C54:2-[acp] + a malonyl-[acp] <=> a cis,cis-delta19,37-3-oxo-C56:2-[acp] + CO(2) + holo-[acyl-carrier protein]  (intracellular)
   Genes: MetaCyc_GHQZ_4690_MONOMER

359. MNXR63775_i, EC 3.1.2.14
   H2O + a stearoyl-[acp] <=> H(+) + stearate + holo-[acyl-carrier protein]  (intracellular)

360. MNXR64087_i, EC 2.3.1.179
   a cis,cis-delta17,29-C48:2-[acp] + a malonyl-[acp] <=> a cis,cis-delta19,31-3-oxo-C50:2-[acp] + CO(2) + holo-[acyl-carrier protein]  (intracellular)
   Genes: MetaCyc_GHQZ_4690_MONOMER

361. MNXR64060_i, EC 2.3.1.179
   a cis,cis-delta13,25-C44:2-[acp] + a malonyl-[acp] <=> a cis,cis-delta15,27-3-oxo-C46:2-[acp] + CO(2) + holo-[acyl-carrier protein]  (intracellular)
   Genes: MetaCyc_GHQZ_4690_MONOMER

362. MNXR64046_i, EC 2.3.1.179
   a cis,cis-delta11,23-C42:2-[acp] + a malonyl-[acp] <=> a cis,cis-delta13,25-3-oxo-C44:2-[acp] + CO(2) + holo-[acyl-carrier protein]  (intracellular)
   Genes: MetaCyc_GHQZ_4690_MONOMER

363. MNXR64030_i, EC 2.3.1.179
   a cis,cis-delta3,15-C34:2-[acp] + a malonyl-[acp] <=> a cis,cis-delta5,17-3-oxo-C36:2-[acp] + CO(2) + holo-[acyl-carrier protein]  (intracellular)
   Genes: MetaCyc_GHQZ_4690_MONOMER

364. MNXR64090_i, EC 2.3.1.179
   a cis,cis-delta15,33-C52:2-[acp] + a malonyl-[acp] <=> a cis,cis-delta17,35-3-oxo-C54:2-[acp] + CO(2) + holo-[acyl-carrier protein]  (intracellular)
   Genes: MetaCyc_GHQZ_4690_MONOMER

365. MNXR37889_i, EC 3.1.2.14
   petroselinate + holo-[acyl-carrier protein] <=> a petroselinoyl-[acp] + H2O  (intracellular)

366. MNXR64081_i, EC 2.3.1.179
   a cis,cis-delta3,21-C40:2-[acp] + a malonyl-[acp] <=> a cis,cis-delta5,23-3-oxo-C42:2-[acp] + CO(2) + holo-[acyl-carrier protein]  (intracellular)
   Genes: MetaCyc_GHQZ_4690_MONOMER

367. MNXR64070_i, EC 2.3.1.179
   a cis,cis-delta11,23-3-oxo-C42:2-[acp] + CO(2) + holo-[acyl-carrier protein] <=> a cis,cis-delta9,21-C40:2-[acp] + a malonyl-[acp]  (intracellular)
   Genes: MetaCyc_GHQZ_4690_MONOMER

368. MNXR64016_i, EC 2.3.1.179
   a cis,cis-delta13,31-C50:2-[acp] + a malonyl-[acp] <=> a cis,cis-delta15,33-3-oxo-C52:2-[acp] + CO(2) + holo-[acyl-carrier protein]  (intracellular)
   Genes: MetaCyc_GHQZ_4690_MONOMER

369. MNXR64069_i, EC 2.3.1.179
   a cis,cis-delta7,25-C44:2-[acp] + a malonyl-[acp] <=> a cis,cis-delta9,27-3-oxo-C46:2-[acp] + CO(2) + holo-[acyl-carrier protein]  (intracellular)
   Genes: MetaCyc_GHQZ_4690_MONOMER

370. MNXR64082_i, EC 2.3.1.179
   a cis,cis-delta11,29-3-oxo-C48:2-[acp] + CO(2) + holo-[acyl-carrier protein] <=> a cis,cis-delta9,27-C46:2-[acp] + a malonyl-[acp]  (intracellular)
   Genes: MetaCyc_GHQZ_4690_MONOMER

371. MNXR64071_i, EC 2.3.1.179
   a malonyl-[acp] + a cis,cis-delta19-37-C56:2-[acp] <=> a cis,cis-delta21,39-3-oxo-C58:2-[acp] + CO(2) + holo-[acyl-carrier protein]  (intracellular)
   Genes: MetaCyc_GHQZ_4690_MONOMER

372. MNXR64088_i, EC 2.3.1.179
   a cis,cis-delta5,17-C36:2-[acp] + a malonyl-[acp] <=> a cis,cis-delta7,19-3-oxo-C38:2-[acp] + CO(2) + holo-[acyl-carrier protein]  (intracellular)
   Genes: MetaCyc_GHQZ_4690_MONOMER

373. MNXR64048_i, EC 2.3.1.179
   a cis,cis-delta5,23-C42:2-[acp] + a malonyl-[acp] <=> a cis,cis-delta7,25-3-oxo-C44:2-[acp] + CO(2) + holo-[acyl-carrier protein]  (intracellular)
   Genes: MetaCyc_GHQZ_4690_MONOMER

374. MNXR64076_i, EC 2.3.1.179
   a cis,cis-delta15,27-C46:2-[acp] + a malonyl-[acp] <=> a cis,cis-delta17,29-3-oxo-C48:2-[acp] + CO(2) + holo-[acyl-carrier protein]  (intracellular)
   Genes: MetaCyc_GHQZ_4690_MONOMER

375. MNXR64010_i, EC 2.3.1.179
   a cis,cis-delta11,29-C48:2-[acp] + a malonyl-[acp] <=> a cis,cis-delta13,31-3-oxo-C50:2-[acp] + CO(2) + holo-[acyl-carrier protein]  (intracellular)
   Genes: MetaCyc_GHQZ_4690_MONOMER

376. MNXR38007_i, EC 2.3.1.51
   1-palmitoyl-sn-glycerol 3-phosphate + a palmitoyl-[acp] <=> dipalmitoyl phosphatidate + holo-[acyl-carrier protein]  (intracellular)

377. MNXR37479_i
   intracellular S0 + holo-[acyl-carrier protein] <=> a perthiol + intracellular S0  (intracellular)

378. MNXR37480_i
   a DsrEFH complex + a perthiol <=> [DsrEFH complex] persulfide + holo-[acyl-carrier protein]  (intracellular)

379. MNXR21810_i
   a DsrEFH complex + [DsrC] persulfide <=> [DsrEFH complex] persulfide + a DsrC sulfur carrier protein  (intracellular)

380. MNXR21790_i, EC 1.8.99.1
   3 H2O + [DsrC] persulfide <=> HSO(3)(-) + a DsrC sulfur carrier protein  (intracellular)
   Genes: MetaCyc_GHQZ_612_MONOMER or MetaCyc_GHQZ_1052_MONOMER or MetaCyc_GHQZ_1868_MONOMER or MetaCyc_GHQZ_3219_MONOMER or MetaCyc_GHQZ_4500_MONOMER

381. MNXR21792_i
   a DsrC protein with an intramolecular disulfide bond <=> a DsrC sulfur carrier protein  (intracellular)

382. O3-acetyl-L-serine:thiosulfate 2-amino-2-carboxyethyltransferase (reducing, L-cysteine-forming), EC 2.5.1.47, 2.5.1.49, 4.2.99.8
   H(+) + thioredoxin + trioxidosulfanidosulfate(1-) + O-acetyl-L-serine zwitterion <=> thioredoxin disulfide + acetate + L-cysteine zwitterion + HSO(3)(-)  (intracellular)
   Genes: Desor_0918 or Desor_2520 or Desor_4071 or Desor_0430